A KEGG organism pathway
Organism: Brucella sp. BO3 (Prokaryotes > Bacteria > Alphaproteobacteria > Brucella)
Projected from a reference pathway through KEGG orthologs, so not all of it need apply to this organism.
Only part of this genome's gene assignments is listed here.

## Reaction sequence 1 (genes listed for only part of it)
1) Pyruvate => (S)-2-Acetolactate. (S)-2-Acetolactate + CO2 <=> 2 Pyruvate (R00226, EC 2.2.1.6). Catalysed by acetolactate synthase I/III small subunit: ilvN (GRI33_06560).
2) (S)-2-Acetolactate <=> 3-Hydroxy-3-methyl-2-oxobutanoic acid (R05071, EC 1.1.1.86). Catalysed by ketol-acid reductoisomerase: ilvC (GRI33_06530).
3) 3-Hydroxy-3-methyl-2-oxobutanoic acid => (R)-2,3-Dihydroxy-3-methylbutanoate. (R)-2,3-Dihydroxy-3-methylbutanoate + NADP+ <=> 3-Hydroxy-3-methyl-2-oxobutanoic acid + NADPH + H+ (R04440, EC 1.1.1.86). Catalysed by ketol-acid reductoisomerase: ilvC.
  Alternative to steps 2-3: (S)-2-Acetolactate => (R)-2,3-Dihydroxy-3-methylbutanoate. (R)-2,3-Dihydroxy-3-methylbutanoate + NADP+ <=> (S)-2-Acetolactate + NADPH + H+ (R04439, EC 1.1.1.86). Catalysed by ketol-acid reductoisomerase: ilvC.
4) (R)-2,3-Dihydroxy-3-methylbutanoate => 3-Methyl-2-oxobutanoic acid. (R)-2,3-Dihydroxy-3-methylbutanoate <=> 3-Methyl-2-oxobutanoic acid + H2O (R04441, EC 4.2.1.9). Catalysed by dihydroxy-acid dehydratase: ilvD (GRI33_00475).
5) 3-Methyl-2-oxobutanoic acid <=> L-Valine. Reaction R01214.
6) New starting compound: 2-Oxobutanoate => (S)-2-Aceto-2-hydroxybutanoate. Pyruvate + 2-Oxobutanoate <=> (S)-2-Aceto-2-hydroxybutanoate + CO2 (R08648, EC 2.2.1.6). Catalysed by acetolactate synthase I/III small subunit: ilvN.
7) (S)-2-Aceto-2-hydroxybutanoate <=> (R)-3-Hydroxy-3-methyl-2-oxopentanoate (R05069, EC 1.1.1.86). Catalysed by ketol-acid reductoisomerase: ilvC.
8) (R)-3-Hydroxy-3-methyl-2-oxopentanoate => (R)-2,3-Dihydroxy-3-methylpentanoate. (R)-2,3-Dihydroxy-3-methylpentanoate + NADP+ <=> (R)-3-Hydroxy-3-methyl-2-oxopentanoate + NADPH + H+ (R05068, EC 1.1.1.86). Catalysed by ketol-acid reductoisomerase: ilvC.
9) (R)-2,3-Dihydroxy-3-methylpentanoate => (S)-3-Methyl-2-oxopentanoic acid. (R)-2,3-Dihydroxy-3-methylpentanoate <=> (S)-3-Methyl-2-oxopentanoic acid + H2O (R05070, EC 4.2.1.9). Catalysed by dihydroxy-acid dehydratase: ilvD.
10) (S)-3-Methyl-2-oxopentanoic acid <=> L-Isoleucine. Reaction R02199.

## Reaction sequence 2 (genes listed for only part of it)
1) 5-Phospho-alpha-D-ribose 1-diphosphate => 1-(5-Phospho-D-ribosyl)-ATP. Reaction R01071.
2) 1-(5-Phospho-D-ribosyl)-ATP => Phosphoribosyl-AMP. Reaction R04035.
3) Phosphoribosyl-AMP => 5-(5-Phospho-D-ribosylaminoformimino)-1-(5-phosphoribosyl)-imidazole-4-carboxamide. Phosphoribosyl-AMP + H2O <=> 5-(5-Phospho-D-ribosylaminoformimino)-1-(5-phosphoribosyl)-imidazole-4-carboxamide (R04037, EC 3.5.4.19). Catalysed by phosphoribosyl-AMP cyclohydrolase: hisI (GRI33_04555).
4) 5-(5-Phospho-D-ribosylaminoformimino)-1-(5-phosphoribosyl)-imidazole-4-carboxamide <=> N-(5'-Phospho-D-1'-ribulosylformimino)-5-amino-1-(5''-phospho-D-ribosyl)-4-imidazolecarboxamide (R04640, EC 5.3.1.16). Catalysed by phosphoribosylformimino-5-aminoimidazole carboxamide ribotide isomerase: hisA (GRI33_10170).
5) N-(5'-Phospho-D-1'-ribulosylformimino)-5-amino-1-(5''-phospho-D-ribosyl)-4-imidazolecarboxamide => D-erythro-1-(Imidazol-4-yl)glycerol 3-phosphate. N-(5'-Phospho-D-1'-ribulosylformimino)-5-amino-1-(5''-phospho-D-ribosyl)-4-imidazolecarboxamide + L-Glutamine <=> D-erythro-1-(Imidazol-4-yl)glycerol 3-phosphate + 1-(5'-Phosphoribosyl)-5-amino-4-imidazolecarboxamide + L-Glutamate (R04558, EC 4.3.2.10). Catalysed by imidazole glycerol-phosphate synthase subunit HisF: hisF (GRI33_10175); imidazole glycerol-phosphate synthase subunit HisH: hisH (GRI33_10165).
6) D-erythro-1-(Imidazol-4-yl)glycerol 3-phosphate => 3-(Imidazol-4-yl)-2-oxopropyl phosphate. D-erythro-1-(Imidazol-4-yl)glycerol 3-phosphate <=> 3-(Imidazol-4-yl)-2-oxopropyl phosphate + H2O (R03457, EC 4.2.1.19). Catalysed by imidazoleglycerol-phosphate dehydratase: hisB (GRI33_10155).
7) 3-(Imidazol-4-yl)-2-oxopropyl phosphate => L-Histidinol phosphate. Reaction R03243.
8) L-Histidinol phosphate => L-Histidinol. L-Histidinol phosphate + H2O <=> L-Histidinol + Orthophosphate (R03013, EC 3.1.3.15). Catalysed by histidinol-phosphatase: hisN (GRI33_11405).
9) L-Histidinol => L-Histidinal. L-Histidinol + NAD+ <=> L-Histidinal + NADH + H+ (R03012, EC 1.1.1.23). Catalysed by histidinol dehydrogenase: hisD (GRI33_01305).
10) L-Histidinal => L-Histidine. L-Histidinal + H2O + NAD+ <=> L-Histidine + NADH + H+ (R01163, EC 1.1.1.23). Catalysed by histidinol dehydrogenase: hisD.

## Reaction sequence 3 (genes listed for only part of it)
1) L-Aspartate => 4-Phospho-L-aspartate. Reaction R00480.
2) 4-Phospho-L-aspartate => L-Aspartate 4-semialdehyde. Reaction R02291.
3) L-Aspartate 4-semialdehyde => (2S,4S)-4-Hydroxy-2,3,4,5-tetrahydrodipicolinate. Reaction R10147.
4) (2S,4S)-4-Hydroxy-2,3,4,5-tetrahydrodipicolinate => 2,3,4,5-Tetrahydrodipicolinate. Reaction R04198 or R04199.
5) 2,3,4,5-Tetrahydrodipicolinate => N-Succinyl-2-L-amino-6-oxoheptanedioate. Succinyl-CoA + 2,3,4,5-Tetrahydrodipicolinate + H2O <=> CoA + N-Succinyl-2-L-amino-6-oxoheptanedioate (R04365, EC 2.3.1.117). Catalysed by 2,3,4,5-tetrahydropyridine-2,6-dicarboxylate N-succinyltransferase: dapD (GRI33_12405).
6) N-Succinyl-2-L-amino-6-oxoheptanedioate => N-Succinyl-LL-2,6-diaminoheptanedioate. N-Succinyl-LL-2,6-diaminoheptanedioate + 2-Oxoglutarate <=> N-Succinyl-2-L-amino-6-oxoheptanedioate + L-Glutamate (R04475, EC 2.6.1.17). Catalysed by acetylornithine/N-succinyldiaminopimelate aminotransferase: GRI33_01520.
7) N-Succinyl-LL-2,6-diaminoheptanedioate => LL-2,6-Diaminoheptanedioate. N-Succinyl-LL-2,6-diaminoheptanedioate + H2O <=> Succinate + LL-2,6-Diaminoheptanedioate (R02734, EC 3.5.1.18). Catalysed by succinyl-diaminopimelate desuccinylase: dapE (GRI33_12395).
8) LL-2,6-Diaminoheptanedioate <=> meso-2,6-Diaminoheptanedioate (R02735, EC 5.1.1.7). Catalysed by diaminopimelate epimerase: GRI33_09460.
9) meso-2,6-Diaminoheptanedioate => L-Lysine. meso-2,6-Diaminoheptanedioate <=> L-Lysine + CO2 (R00451, EC 4.1.1.20). Catalysed by diaminopimelate decarboxylase: lysA (GRI33_09750).

## Reaction sequence 4 (genes listed for only part of it)
1) Glycerone phosphate <=> D-Glyceraldehyde 3-phosphate. Reaction R01015.
2) D-Glyceraldehyde 3-phosphate <=> 3-Phospho-D-glyceroyl phosphate. D-Glyceraldehyde 3-phosphate + Orthophosphate + NAD+ <=> 3-Phospho-D-glyceroyl phosphate + NADH + H+ (R01061, EC 1.2.1.12). Catalysed by glyceraldehyde 3-phosphate dehydrogenase (phosphorylating): gap (GRI33_08535).
3) 3-Phospho-D-glyceroyl phosphate <=> 3-Phospho-D-glycerate. ATP + 3-Phospho-D-glycerate <=> ADP + 3-Phospho-D-glyceroyl phosphate (R01512, EC 2.7.2.3). Catalysed by phosphoglycerate kinase: pgk (GRI33_08540).
4) 3-Phospho-D-glycerate <=> 2-Phospho-D-glycerate. 2-Phospho-D-glycerate <=> 3-Phospho-D-glycerate (R01518, EC 5.4.2.11). Catalysed by 2,3-bisphosphoglycerate-dependent phosphoglycerate mutase: GRI33_12300.
5) 2-Phospho-D-glycerate <=> Phosphoenolpyruvate. Reaction R00658.
6) Phosphoenolpyruvate => Pyruvate. ATP + Pyruvate <=> ADP + Phosphoenolpyruvate (R00200, EC 2.7.1.40). Catalysed by pyruvate kinase: pyk (GRI33_08630).

## Reaction sequence 5 (genes listed for only part of it)
1) D-Fructose 6-phosphate + D-Glyceraldehyde 3-phosphate <=> D-Erythrose 4-phosphate + D-Xylulose 5-phosphate (R01067, EC 2.2.1.1). Catalysed by transketolase: tkt (GRI33_08530).
2) D-Erythrose 4-phosphate + D-Fructose 6-phosphate <=> Sedoheptulose 7-phosphate + D-Glyceraldehyde 3-phosphate. Sedoheptulose 7-phosphate + D-Glyceraldehyde 3-phosphate <=> D-Erythrose 4-phosphate + D-Fructose 6-phosphate (R08575, EC 2.2.1.2). Catalysed by transaldolase: fsa (GRI33_08860).
3) Sedoheptulose 7-phosphate + D-Glyceraldehyde 3-phosphate <=> D-Ribose 5-phosphate + D-Xylulose 5-phosphate (R01641, EC 2.2.1.1). Catalysed by transketolase: tkt.
4) D-Xylulose 5-phosphate <=> D-Ribulose 5-phosphate. Reaction R01529.
5) D-Ribulose 5-phosphate <=> D-Ribose 5-phosphate. D-Ribose 5-phosphate <=> D-Ribulose 5-phosphate (R01056, EC 5.3.1.6). Catalysed by ribose 5-phosphate isomerase A: rpiA (GRI33_04865).

## Reaction sequence 6 (genes listed for only part of it)
1) L-Glutamate => N-Acetyl-L-glutamate. Reaction R00259.
2) N-Acetyl-L-glutamate => N-Acetyl-L-glutamate 5-phosphate. ATP + N-Acetyl-L-glutamate <=> ADP + N-Acetyl-L-glutamate 5-phosphate (R02649, EC 2.7.2.8). Catalysed by acetylglutamate kinase: argB (GRI33_12420).
3) N-Acetyl-L-glutamate 5-phosphate => N-Acetyl-L-glutamate 5-semialdehyde. N-Acetyl-L-glutamate 5-semialdehyde + Orthophosphate + NADP+ <=> N-Acetyl-L-glutamate 5-phosphate + NADPH + H+ (R03443, EC 1.2.1.38). Catalysed by N-acetyl-gamma-glutamyl-phosphate reductase: argC (GRI33_03590).
4) N-Acetyl-L-glutamate 5-semialdehyde => N-Acetylornithine. N-Acetylornithine + 2-Oxoglutarate <=> N-Acetyl-L-glutamate 5-semialdehyde + L-Glutamate (R02283, EC 2.6.1.11). Catalysed by acetylornithine/N-succinyldiaminopimelate aminotransferase: GRI33_01520.
5) N-Acetylornithine => L-Ornithine. Reaction R00669 or R02282.

## Reaction sequence 7 (genes listed for only part of it)
1) Oxaloacetate + Acetyl-CoA => Citrate. Citrate + CoA <=> Acetyl-CoA + H2O + Oxaloacetate (R00351, EC 2.3.3.1). Catalysed by citrate synthase: gltA (GRI33_05265).
2) Citrate => Isocitrate. Citrate <=> cis-Aconitate + H2O (R01325, EC 4.2.1.3). Catalysed by aconitate hydratase A / 2-methylisocitrate dehydratase: acnA (GRI33_00445). Then: Isocitrate <=> cis-Aconitate + H2O (R01900, EC 4.2.1.3). Catalysed by aconitate hydratase A / 2-methylisocitrate dehydratase: acnA. Alternatively: Citrate <=> Isocitrate (R01324, EC 4.2.1.3). Catalysed by aconitate hydratase A / 2-methylisocitrate dehydratase: acnA.
3) Isocitrate => 2-Oxoglutarate. Reaction R01899 then R00268 or R00267 or R00709.

## Reaction sequence 8 (genes listed for only part of it)
1) Ammonia => Carbamoyl phosphate. Reaction R00149.
2) Carbamoyl phosphate + L-Ornithine => L-Citrulline. Carbamoyl phosphate + L-Ornithine <=> Orthophosphate + L-Citrulline (R01398, EC 2.1.3.3). Catalysed by ornithine carbamoyltransferase: argF (GRI33_01525).
3) L-Citrulline + L-Aspartate => N-(L-Arginino)succinate. Reaction R01954.
4) N-(L-Arginino)succinate => L-Arginine + Fumarate. N-(L-Arginino)succinate <=> Fumarate + L-Arginine (R01086, EC 4.3.2.1). Catalysed by argininosuccinate lyase: argH (GRI33_09740).
5) L-Arginine => L-Ornithine + Urea. L-Arginine + H2O <=> L-Ornithine + Urea (R00551, EC 3.5.3.1). Catalysed by arginase: rocF (GRI33_15720).

## Reaction sequence 9 (genes listed for only part of it)
1) Pyruvate => (R)-2-Methylmalate. Reaction R07399.
2) (R)-2-Methylmalate => 2-Methylmaleate. (R)-2-Methylmalate <=> 2-Methylmaleate + H2O (R03896, EC 4.2.1.35). Catalysed by 3-isopropylmalate/(R)-2-methylmalate dehydratase large subunit: leuC (GRI33_09360); 3-isopropylmalate/(R)-2-methylmalate dehydratase small subunit: leuD (GRI33_15635).
3) 2-Methylmaleate => D-erythro-3-Methylmalate. 2-Methylmaleate + H2O <=> D-erythro-3-Methylmalate (R03898, EC 4.2.1.35). Catalysed by 3-isopropylmalate/(R)-2-methylmalate dehydratase large subunit: leuC; 3-isopropylmalate/(R)-2-methylmalate dehydratase small subunit: leuD.
4) D-erythro-3-Methylmalate => 2-Oxobutanoate. 2-Oxobutanoate + CO2 + NADH + H+ <=> D-erythro-3-Methylmalate + NAD+ (R00994, EC 1.1.1.85). Catalysed by 3-isopropylmalate dehydrogenase: leuB (GRI33_15670).

## Reaction sequence 10 (genes listed for only part of it)
1) 3-Phospho-D-glycerate <=> 3-Phosphonooxypyruvate. Reaction R01513.
2) 3-Phosphonooxypyruvate <=> O-Phospho-L-serine. O-Phospho-L-serine + 2-Oxoglutarate <=> 3-Phosphonooxypyruvate + L-Glutamate (R04173, EC 2.6.1.52). Catalysed by phosphoserine aminotransferase: GRI33_08285.
3) O-Phospho-L-serine => L-Serine. O-Phospho-L-serine + H2O <=> L-Serine + Orthophosphate (R00582, EC 3.1.3.3). Catalysed by phosphoserine phosphatase: serB (GRI33_06575).

## Further reactions
  L-Homocysteine => L-Methionine. 5-Methyltetrahydrofolate + L-Homocysteine <=> Tetrahydrofolate + L-Methionine (R00946, EC 2.1.1.13). Catalysed by 5-methyltetrahydrofolate--homocysteine methyltransferase: metH (GRI33_00885).
  3-Dehydroquinate => 3-Dehydroshikimate. 3-Dehydroquinate <=> 3-Dehydroshikimate + H2O (R03084, EC 4.2.1.10). Catalysed by 3-dehydroquinate dehydratase II: aroQ (GRI33_04185).
  Shikimate 3-phosphate => 5-O-(1-Carboxyvinyl)-3-phosphoshikimate. Phosphoenolpyruvate + Shikimate 3-phosphate <=> Orthophosphate + 5-O-(1-Carboxyvinyl)-3-phosphoshikimate (R03460, EC 2.5.1.19). Catalysed by 3-phosphoshikimate 1-carboxyvinyltransferase: aroA (GRI33_00120).
  5-O-(1-Carboxyvinyl)-3-phosphoshikimate => Chorismate. 5-O-(1-Carboxyvinyl)-3-phosphoshikimate <=> Chorismate + Orthophosphate (R01714, EC 4.2.3.5). Catalysed by chorismate synthase: aroC (GRI33_02070).
  L-Threonine => 2-Oxobutanoate. L-Threonine <=> 2-Oxobutanoate + Ammonia (R00996, EC 4.3.1.19). Catalysed by threonine dehydratase: ilvA (GRI33_04675), eutB (GRI33_09620).
  1-(2-Carboxyphenylamino)-1-deoxy-D-ribulose 5-phosphate => Indoleglycerol phosphate. 1-(2-Carboxyphenylamino)-1-deoxy-D-ribulose 5-phosphate <=> Indoleglycerol phosphate + CO2 + H2O (R03508, EC 4.1.1.48). Catalysed by indole-3-glycerol phosphate synthase: trpC (GRI33_05235).
  Prephenate => 3-(4-Hydroxyphenyl)pyruvate. Prephenate + NAD+ <=> 3-(4-Hydroxyphenyl)pyruvate + CO2 + NADH + H+ (R01728, EC 1.3.1.12). Catalysed by cyclohexadieny/prephenate dehydrogenase: GRI33_09775.
  L-Arogenate => L-Tyrosine. L-Arogenate + NAD+ <=> L-Tyrosine + CO2 + NADH + H+ (R00732, EC 1.3.1.43). Catalysed by cyclohexadieny/prephenate dehydrogenase: GRI33_09775.
  L-Serine => O-Acetyl-L-serine. L-Serine + Acetyl-CoA <=> O-Acetyl-L-serine + CoA (R00586, EC 2.3.1.30). Catalysed by serine O-acetyltransferase: cysE (GRI33_05790).
  D-Ribose 5-phosphate => 5-Phospho-alpha-D-ribose 1-diphosphate. ATP + D-Ribose 5-phosphate <=> AMP + 5-Phospho-alpha-D-ribose 1-diphosphate (R01049, EC 2.7.6.1). Catalysed by ribose-phosphate pyrophosphokinase: prs (GRI33_07390).
  Pyruvate => Oxaloacetate. ATP + Pyruvate + HCO3- <=> ADP + Orthophosphate + Oxaloacetate (R00344, EC 6.4.1.1). Catalysed by pyruvate carboxylase: pyc (GRI33_08765).
  alpha-Isopropylmalate => (2R,3S)-3-Isopropylmalate. (2R,3S)-3-Isopropylmalate <=> alpha-Isopropylmalate (R10170, EC 4.2.1.33). Catalysed by 3-isopropylmalate/(R)-2-methylmalate dehydratase large subunit: leuC; 3-isopropylmalate/(R)-2-methylmalate dehydratase small subunit: leuD.
  (2R,3S)-3-Isopropylmalate => 4-Methyl-2-oxopentanoate. (2R,3S)-3-Isopropylmalate + NAD+ <=> 4-Methyl-2-oxopentanoate + CO2 + NADH + H+ (R10052, EC 1.1.1.85). Catalysed by 3-isopropylmalate dehydrogenase: leuB.
  L-Glutamine => L-Glutamate. 2 L-Glutamate + NADP+ <=> L-Glutamine + 2-Oxoglutarate + NADPH + H+ (R00114, EC 1.4.1.13). Catalysed by glutamate synthase (NADPH) large chain: gltB (GRI33_11380); glutamate synthase (NADPH) small chain: gltD (GRI33_11375).
  L-Serine => Pyruvate. L-Serine <=> Pyruvate + Ammonia (R00220, EC 4.3.1.19). Catalysed by threonine dehydratase: ilvA, eutB.
  L-Histidinol => L-Histidine. L-Histidinol + 2 NAD+ + H2O <=> L-Histidine + 2 NADH + 2 H+ (R01158, EC 1.1.1.23). Catalysed by histidinol dehydrogenase: hisD.

Name of this pathway: Biosynthesis of amino acids - Brucella sp. BO3
KEGG pathway brub01230
Class: Pathway map

This map presents a modular architecture of the biosynthesis pathways of twenty amino acids, which may be viewed as consisting of the core part and its extensions. The core part is the KEGG module for conversion of three-carbon compounds from glyceraldehyde-3P to pyruvate, together with the pathways around serine and glycine. This KEGG module is the most conserved one in the KEGG MODULE database and is found in almost all the completely sequenced genomes. The extensions are the pathways containing the reaction modules RM001, RM033, RM032, and RM002 for biosynthesis of branched-chain amino acids (left) and basic amino acids (bottom), and the pathways for biosynthesis of histidine and aromatic amino acids (top right). It is interesting to note that the so-called essential amino acids that cannot be synthesized in human and other organisms generally appear in these extensions. Furthermore, the bottom extension of basic amino acids appears to be most divergent containing multiple pathways for lysine biosynthesis and multiple gene sets for arginine biosynthesis.

## Modules complete in this genome
  Valine/isoleucine biosynthesis, pyruvate => valine / 2-oxobutanoate => isoleucine (M00019)
  Cysteine biosynthesis, serine => cysteine (M00021)
  Shikimate pathway, phosphoenolpyruvate + erythrose-4P => chorismate (M00022)
  Tryptophan biosynthesis, chorismate => tryptophan (M00023)
  Histidine biosynthesis, PRPP => histidine (M00026)
  Ornithine biosynthesis, glutamate => ornithine (M00028)
  Citrate cycle, first carbon oxidation, oxaloacetate => 2-oxoglutarate (M00010)
  Glycolysis, core module involving three-carbon compounds (M00002)
  PRPP biosynthesis, ribose-5P => PRPP (M00005)
  Pentose phosphate pathway, non-oxidative phase, fructose-6P => ribose-5P (M00007)
  Lysine biosynthesis, succinyl-DAP pathway, aspartate => lysine (M00016)
  Isoleucine biosynthesis, threonine => 2-oxobutanoate => isoleucine (M00570)
  Leucine biosynthesis, 2-oxoisovalerate => 2-oxoisocaproate (M00432)
